One subsystem of YL31 (AGStecher/OMM12-Resource), a genome-scale metabolic model of Flavonifractor plautii: 4 reactions and 3 genes.

- NAD + 3-dehydrocholoyl-CoA → H+ + NADH + 3-dehydro-delta4-choloyl-CoA in the cytosol. BAI3OXO-OXRED-RXN (EC 1.3.1.115), encoded by QQR04759_1 or QQR05071_1 or QQR07781_1.
- H+ + NADH + 12alpha-Hydroxy-3-oxochola-4,6-dienoate → NAD + 12-alpha-hydroxy-3 oxochol-4-enoate in the cytosol. 3-dehydro-bile acid Δ4,6-reductase (EC 1.3.1.116), encoded by QQR04759_1 or QQR05071_1 or QQR07781_1.
- NAD + 3-dehydrochenodeoxycholoyl-CoA ⇌ H+ + NADH + 7alpha-hydroxy-3-oxochol-4-en-24-oyl-CoA in the cytosol. 3-oxocholoyl-CoA 4-desaturase (EC 1.3.1.115), encoded by QQR04759_1 or QQR05071_1 or QQR07781_1.
- H+ + NADH + 3-oxochol-4,6-dienoate-c0 → NAD + 3-oxochol-4-en-24-oate-c0 in the cytosol. 3-dehydro-bile acid Δ4,6-reductase (EC 1.3.1.116), encoded by QQR04759_1 or QQR05071_1 or QQR07781_1.

Genes: QQR04759_1, QQR05071_1, QQR07781_1

Subsystem: BAI-PWY